Pathway: Alanine, aspartate and glutamate metabolism - Escherichia coli O139:H28 E24377A (ETEC)
KEGG pathway ecw00250
Organism: Escherichia coli O139:H28 E24377A (ETEC) (Prokaryotes > Bacteria > Enterobacteria > Escherichia)
The steps and any description are KEGG's general ones. This genome's genes are matched to them by orthology.
Class: Metabolism > Amino acid metabolism

## GABA (gamma-Aminobutyrate) shunt (module M00027, complete in this genome)
(1) L-Glutamate => 4-Aminobutanoate. L-Glutamate <=> 4-Aminobutanoate + CO2 (R00261, EC 4.1.1.15). Catalysed by glutamate decarboxylase: gadB (EcE24377A_1682), gadA (EcE24377A_4005).
(2) 4-Aminobutanoate <=> Succinate semialdehyde. 4-Aminobutanoate + 2-Oxoglutarate <=> Succinate semialdehyde + L-Glutamate (R01648, EC 2.6.1.19). Catalysed by 4-aminobutyrate aminotransferase: gabT1 (EcE24377A_1512); 4-aminobutyrate aminotransferase / (S)-3-amino-2-methylpropionate transaminase / 5-aminovalerate transaminase: gabT2 (EcE24377A_2942).
(3) Succinate semialdehyde => Succinate. Succinate semialdehyde + NAD+ + H2O <=> Succinate + NADH + H+ (R00713, EC 1.2.1.16, 1.2.1.24). Catalysed by succinate-semialdehyde dehydrogenase / glutarate-semialdehyde dehydrogenase: gabD (EcE24377A_2941); succinate-semialdehyde dehydrogenase: EcE24377A_1725. Alternatively: Succinate semialdehyde + NADP+ + H2O <=> Succinate + NADPH + H+ (R00714, EC 1.2.1.16, 1.2.1.79). Catalysed by succinate-semialdehyde dehydrogenase / glutarate-semialdehyde dehydrogenase: gabD; succinate-semialdehyde dehydrogenase: EcE24377A_1725.

## Further reactions
  L-Glutamate <=> Ammonia + 2-Oxoglutarate. L-Glutamate + NADP+ + H2O <=> 2-Oxoglutarate + Ammonia + NADPH + H+ (R00248, EC 1.4.1.13, 1.4.1.4). Catalysed by glutamate dehydrogenase (NADP+): gdhA (EcE24377A_1984); glutamate synthase (NADPH) large chain: gltB (EcE24377A_3700); glutamate synthase (NADPH) small chain: gltD (EcE24377A_3701).
  L-Glutamine + 2-Oxoglutarate => L-Glutamate. 2 L-Glutamate + NADP+ <=> L-Glutamine + 2-Oxoglutarate + NADPH + H+ (R00114, EC 1.4.1.13). Catalysed by glutamate synthase (NADPH) large chain: gltB; glutamate synthase (NADPH) small chain: gltD.
  L-Glutamate => L-Glutamine. ATP + L-Glutamate + Ammonia <=> ADP + Orthophosphate + L-Glutamine (R00253, EC 6.3.1.2). Catalysed by glutamine synthetase: glnA (EcE24377A_4392).
  L-Glutamine => Ammonia + L-Glutamate. L-Glutamine + H2O <=> L-Glutamate + Ammonia (R00256, EC 3.5.1.2, 6.3.5.5). Catalysed by glutaminase: glsA1 (EcE24377A_0524), glsA2 (EcE24377A_1724); carbamoyl-phosphate synthase large subunit: carB (EcE24377A_0034); carbamoyl-phosphate synthase small subunit: carA (EcE24377A_0033).
  L-Glutamine => Carbamoyl phosphate. 2 ATP + L-Glutamine + HCO3- + H2O <=> 2 ADP + Orthophosphate + L-Glutamate + Carbamoyl phosphate (R00575, EC 6.3.5.5). Catalysed by carbamoyl-phosphate synthase large subunit: carB; carbamoyl-phosphate synthase small subunit: carA.
  2-Oxoglutaramate => 2-Oxoglutarate. 2-Oxoglutaramate + H2O <=> 2-Oxoglutarate + Ammonia (R00269, EC 3.5.1.3). Catalysed by omega-amidase: EcE24377A_0251.
  L-Glutamine => D-Glucosamine 6-phosphate. L-Glutamine + D-Fructose 6-phosphate <=> L-Glutamate + D-Glucosamine 6-phosphate (R00768, EC 2.6.1.16). Catalysed by glutamine---fructose-6-phosphate transaminase (isomerizing): glmS (EcE24377A_4244).
  L-Glutamine => 5-Phosphoribosylamine. 5-Phosphoribosylamine + Diphosphate + L-Glutamate <=> L-Glutamine + 5-Phospho-alpha-D-ribose 1-diphosphate + H2O (R01072, EC 2.4.2.14). Catalysed by amidophosphoribosyltransferase: purF (EcE24377A_2606).
  (S)-1-Pyrroline-5-carboxylate <=> L-Glutamate. (S)-1-Pyrroline-5-carboxylate + NAD+ + 2 H2O <=> L-Glutamate + NADH + H+ (R00707, EC 1.2.1.88). Catalysed by RHH-type transcriptional regulator, proline utilization regulon repressor / proline dehydrogenase / delta 1-pyrroline-5-carboxylate dehydrogenase: putA (EcE24377A_1132).
  (S)-1-Pyrroline-5-carboxylate <=> L-Glutamate. (S)-1-Pyrroline-5-carboxylate + NADP+ + 2 H2O <=> L-Glutamate + NADPH + H+ (R00708, EC 1.2.1.88). Catalysed by RHH-type transcriptional regulator, proline utilization regulon repressor / proline dehydrogenase / delta 1-pyrroline-5-carboxylate dehydrogenase: putA.
  L-Alanine <=> Pyruvate. L-Alanine + 2-Oxoglutarate <=> Pyruvate + L-Glutamate (R00258, EC 2.6.1.2). Catalysed by alanine-synthesizing transaminase: EcE24377A_2583.
  2-Oxosuccinamate => Oxaloacetate. 2-Oxosuccinamate + H2O <=> Oxaloacetate + Ammonia (R00348, EC 3.5.1.3). Catalysed by omega-amidase: EcE24377A_0251.
  L-Aspartate <=> Oxaloacetate. L-Aspartate + 2-Oxoglutarate <=> Oxaloacetate + L-Glutamate (R00355, EC 2.6.1.1). Catalysed by aspartate aminotransferase: aspC (EcE24377A_1027).
  L-Aspartate => Oxaloacetate. L-Aspartate + H2O + Oxygen <=> Oxaloacetate + Ammonia + Hydrogen peroxide (R00357, EC 1.4.3.16). Catalysed by L-aspartate oxidase: nadB (EcE24377A_2862).
  L-Aspartate => L-Asparagine. ATP + L-Aspartate + Ammonia <=> AMP + Diphosphate + L-Asparagine (R00483, EC 6.3.1.1). Catalysed by aspartate--ammonia ligase: asnA (EcE24377A_4260).
  L-Asparagine => L-Aspartate. L-Asparagine + H2O <=> L-Aspartate + Ammonia (R00485, EC 3.5.1.1). Catalysed by L-asparaginase: ansA (EcE24377A_1991), ansB (EcE24377A_3301); L-asparaginase / beta-aspartyl-peptidase: EcE24377A_0899.
  L-Aspartate => Fumarate. L-Aspartate <=> Fumarate + Ammonia (R00490, EC 4.3.1.1). Catalysed by aspartate ammonia-lyase: aspA (EcE24377A_4694).
  L-Aspartate <=> L-Asparagine. ATP + L-Aspartate + L-Glutamine + H2O <=> AMP + Diphosphate + L-Asparagine + L-Glutamate (R00578, EC 6.3.5.4). Catalysed by asparagine synthase (glutamine-hydrolysing): asnB (EcE24377A_0699).
  L-Aspartate => N6-(1,2-Dicarboxyethyl)-AMP. GTP + IMP + L-Aspartate <=> GDP + Orthophosphate + N6-(1,2-Dicarboxyethyl)-AMP (R01135, EC 6.3.4.4). Catalysed by adenylosuccinate synthase: purA (EcE24377A_4736).
  N6-(1,2-Dicarboxyethyl)-AMP => Fumarate. N6-(1,2-Dicarboxyethyl)-AMP <=> Fumarate + AMP (R01083, EC 4.3.2.2). Catalysed by adenylosuccinate lyase: purB (EcE24377A_1294).
  L-Aspartate => N-Carbamoyl-L-aspartate. Carbamoyl phosphate + L-Aspartate <=> Orthophosphate + N-Carbamoyl-L-aspartate (R01397, EC 2.1.3.2). Catalysed by aspartate carbamoyltransferase catalytic subunit: pyrB (EcE24377A_4818); aspartate carbamoyltransferase regulatory subunit: pyrI (EcE24377A_4817).
  L-Aspartate => N-(L-Arginino)succinate. ATP + L-Citrulline + L-Aspartate <=> AMP + Diphosphate + N-(L-Arginino)succinate (R01954, EC 6.3.4.5). Catalysed by argininosuccinate synthase: argG (EcE24377A_3657).
  N-(L-Arginino)succinate => Fumarate. N-(L-Arginino)succinate <=> Fumarate + L-Arginine (R01086, EC 4.3.2.1). Catalysed by argininosuccinate lyase: argH (EcE24377A_4499).

## Compounds on the reference map, across all species
Ammonia; Pyruvate; L-Glutamate; 2-Oxoglutarate; Oxaloacetate; L-Alanine; Succinate; L-Aspartate; L-Glutamine; Fumarate; L-Asparagine; Citrate; Carbamoyl phosphate; Succinate semialdehyde; 4-Aminobutanoate; D-Glucosamine 6-phosphate; D-Aspartate; N-Carbamoyl-L-aspartate; 2-Oxoglutaramate; N-Acetyl-L-aspartate; 2-Oxosuccinamate; 5-Phosphoribosylamine; N-(L-Arginino)succinate; N6-(1,2-Dicarboxyethyl)-AMP; (S)-1-Pyrroline-5-carboxylate; N-Acetylaspartylglutamate; beta-Citryl-L-glutamate; N-Acetylaspartylglutamylglutamate

## Modules complete in this genome
  GABA (gamma-Aminobutyrate) shunt (M00027)

## Related pathways
  Glycolysis / Gluconeogenesis; Citrate cycle (TCA cycle); Arginine biosynthesis; Purine metabolism; Pyrimidine metabolism; Glycine, serine and threonine metabolism; Monobactam biosynthesis; Lysine biosynthesis; Arginine and proline metabolism; Histidine metabolism; beta-Alanine metabolism; Cyanoamino acid metabolism; D-Amino acid metabolism; Glutathione metabolism; Amino sugar and nucleotide sugar metabolism; Pyruvate metabolism; Glyoxylate and dicarboxylate metabolism; Butanoate metabolism; C5-Branched dibasic acid metabolism; Nicotinate and nicotinamide metabolism; Pantothenate and CoA biosynthesis; Porphyrin metabolism; Nitrogen metabolism
